Citrobacter_portucalensis_Metacyc (JunGeng/Microbiota-D3): Entner-Doudoroff pathway I
Organism: Citrobacter portucalensis
7 reactions and 9 genes.

1. 2,3-bisphosphoglycerate-dependent phosphoglycerate mutase (RXN-15513), EC 5.4.2.11
   2-phospho-D-glycerate <=> 3-phospho-D-glycerate  (system)
   Genes: gpmA [WP_003022999.1]

2. phosphoglycerate kinase;3-phosphoglycerate kinase (PHOSGLYPHOS-RXN), EC 2.7.2.3
   ATP + 3-phospho-D-glycerate <=> ADP + 3-phospho-D-glyceroyl-phosphate  (system)
   Genes: pgk [WP_003027032.1]

3. glyceraldehyde-3-phosphate dehydrogenase;NAD-dependent glyceraldehyde-3-phosphate dehydrogenase;NAD+-dependent glyceraldehyde-3-phosphate dehydrogenase;glyceraldehyde 3-phosphate dehydrogenase (GAPOXNPHOSPHN-RXN), EC 1.2.1.12
   D-glyceraldehyde 3-phosphate + NAD+ + phosphate <=> 3-phospho-D-glyceroyl-phosphate + NADH + H+  (system)
   Genes: gapA [WP_003030697.1] or WP_008784871.1

4. glucose-6-phosphate dehydrogenase;glucose-6-phosphate 1-dehydrogenase;NADP+-dependent glucose-6-phosphate dehydrogenase (GLU6PDEHYDROG-RXN), EC 1.1.1.49
   D-glucose-6-phosphate + NADP+ => 6-phospho D-glucono-1,5-lactone + NADPH + H+  (system)
   Genes: WP_003833817.1

5. 6-phosphogluconolactonase (6PGLUCONOLACT-RXN), EC 3.1.1.31
   6-phospho D-glucono-1,5-lactone + H2O => D-gluconate 6-phosphate + H+  (system)
   Genes: pgl [WP_020996535.1]

6. enolase;phosphoglycerate enolase;phosphopyruvate hydratase (2PGADEHYDRAT-RXN), EC 4.2.1.11
   2-phospho-D-glycerate <=> phosphoenolpyruvate + H2O  (system)
   Genes: eno [WP_003034129.1]

7. pyruvate kinase (PEPDEPHOS-RXN), EC 2.7.1.40
   ADP + phosphoenolpyruvate + H+ => ATP + pyruvate  (system)
   Genes: pykF [WP_003029366.1] or pyk [WP_003034890.1]

Genes: gpmA, WP_003833817.1, gapA, WP_008784871.1, pgl, eno, pgk, pykF, pyk